One subsystem of 119602.564 (emmamglass/PATHGENN), a genome-scale metabolic model of Streptococcus dysgalactiae subsp. equisimilis: 5 reactions and 4 genes.
The model file names no subsystems; reactions are grouped by the subsystem or pathway that their identifiers have in BiGG, VMH, KEGG or MetaCyc, so a group may be only a fragment of its pathway.
Identifiers like mig:Metig_1207 are KEGG genes, often of other species, which seem to stand in for this genome's matching genes.

1. Reduced Ferredoxin:Acetylene Oxidoreductase (Atp-Hydrolysing), EC 1.18.6.1
   Ethyne + H2O + ATP + H+ + Reducedferredoxin ⇌ Ethylene + ADP + Phosphate + Oxidizedferredoxin  (cytosol)
   Genes: mig:Metig_1207

2. cis-1,3-Dichloropropene chlorohydrolase, EC 3.8.1.5
   cis-1,3-Dichloropropene + H2O ⇌ H+ + Cl- + cis-3-Chloro-2-propene-1-ol  (cytosol)
   Genes: dia:Dtpsy_1592

3. 1,2-Dichloroethane halidohydrolase, EC 3.8.1.5
   Dutch liquid + H2O ⇌ 2-Chloroethanol + H+ + Cl-  (cytosol)
   Genes: dia:Dtpsy_1592

4. trans-1,3-Dichloropropene chlorohydrolase, EC 3.8.1.5
   trans-1,3-Dichloropropene + H2O ⇌ trans-3-Chloro-2-propene-1-ol + H+ + Cl-  (cytosol)
   Genes: dia:Dtpsy_1592

5. cis-3-Chloro-2-propene-1-ol:NAD+ oxidoreductase, EC 1.1.1.1
   cis-3-Chloro-2-propene-1-ol + NAD ⇌ cis-3-Chloroallyl aldehyde + NADH + H+  (cytosol)
   Genes: sdg:SDE12394_00225 or sds:SDEG_0062

Genes: mig:Metig_1207, sdg:SDE12394_00225, sds:SDEG_0062, dia:Dtpsy_1592

Subsystem: Chloroalkane and chloroalkene degradation